Lactobacillus equigenerosi DSM 18793 = JCM 14505 (Tjmoutinho/Lactobacillus): Fatty Acid Degradation
Organism: Limosilactobacillus equigenerosi DSM 18793 = JCM 14505
3 reactions and 5 genes.
The model file names no subsystems; reactions are grouped by the subsystem or pathway that their identifiers have in BiGG, VMH, KEGG or MetaCyc, so a group may be only a fragment of its pathway.

1. (S)-3-Hydroxybutanoyl-CoA:NAD+ oxidoreductase (rxn01451_c), EC 1.1.1.211, 1.1.1.35
   NAD + (S)-3-Hydroxybutyryl-CoA <-> NADH + H+ + Acetoacetyl-CoA  (cytosol)
   Genes: 1423742_._4_._peg_._86 or 1423742_._4_._peg_._86

2. Acetyl-CoA:acetyl-CoA C-acetyltransferase (rxn00178_c), EC 2.3.1.9
   2 Acetyl-CoA <-> CoA + Acetoacetyl-CoA  (cytosol)
   Genes: 1423742_._4_._peg_._183 or 1423742_._4_._peg_._183

3. primary_alcohol:NAD+ oxidoreductase (rxn05871_c), EC 1.1.1.1, 1.1.1.71
   NAD + 1-Alcohol <-> NADH + H+ + RCHO  (cytosol)
   Genes: 1423742_._4_._peg_._1128 or 1423742_._4_._peg_._550 or 1423742_._4_._peg_._893

Genes: 1423742_._4_._peg_._86, 1423742_._4_._peg_._183, 1423742_._4_._peg_._1128, 1423742_._4_._peg_._550, 1423742_._4_._peg_._893